AGORA 1.03 Streptococcus uberis 0140J: Arginine and proline metabolism
Organism: Streptococcus uberis 0140J
22 reactions and 17 genes.

- S-Adenosyl-L-methionine + H+ ⇌ S-Adenosylmethioninamine + CO2 in the cytosol. Adenosylmethionine decarboxylase, no gene assigned.
- L-argininium(1+) + H2O → L-citrulline + Ammonium in the cytosol. Arginine deiminase, encoded by g.405.peg.416 or g.405.peg.416.
- L-argininium(1+) + H+ → agmatinium(2+) + CO2 in the cytosol. arginine decarboxylase (EC 4.1.1.19), encoded by g.405.peg.712.
- agmatinium(2+) + H2O → N-Carbamoylputrescine + Ammonium in the cytosol. Agmantine deiminase, encoded by g.405.peg.624.
- H2O + 2 H+ + N-Carbamoylputrescine → CO2 + Ammonium + Putrescine in the cytosol. N-Carbamoylputrescine amidase, no gene assigned.
- ATP + CO2 + Ammonium ⇌ ADP + Carbamoyl phosphate + 2 H+ in the cytosol. Carbamate kinase (EC 2.7.2.2), encoded by g.405.peg.801.
- N(2)-acetyl-L-ornithine + Carbamoyl phosphate → N-Acetyl-L-citrulline + phosphate in the cytosol. N-acetylornithine carbamoyltransferase, encoded by 218495.3.peg.1218.
- Carbamoyl phosphate + N2-Succinyl-L-ornithine → phosphate + N-succinyl-L-citrulline in the cytosol. N-succinyl-L-ornithine transcarbamylase, no gene assigned.
- H2O + N-succinyl-L-citrulline → L-citrulline + H+ + Succinate in the cytosol. N-succinyl-L-citrulline desuccinylase (spontaneous), no gene assigned.
- Ornithine + Succinate → H2O + N2-Succinyl-L-ornithine in the cytosol. putative succinylornthine synthesis (hypothetical reaction), no gene assigned.
- 2-Oxoglutarate + erythro-4-hydroxy-L-glutamate(1-) → 4-hydroxy-2-oxoglutarate(2-) + L-glutamate(1-) in the cytosol. L-Erythro-4-Hydroxyglutamate:2-Oxoglutarate Aminotransferase (EC 2.6.1.23), encoded by g.405.peg.654 or g.405.peg.1259 or g.405.peg.1715.
- 4-hydroxy-2-oxoglutarate(2-) ⇌ glyoxylate + pyruvate in the cytosol. 2-dehydro-3-deoxy-phosphogluconate aldolase (EC 4.1.3.16, 4.1.3.42), encoded by ((g.405.peg.684 or g.405.peg.175) and (g.405.peg.175 or g.405.peg.684)) or (g.405.peg.175 or g.405.peg.684).
- ATP + L-glutamate(1-) → ADP + L-Glutamate 5-phosphate in the cytosol. glutamate 5-kinase (EC 2.7.2.11), encoded by 218495.3.peg.1306.
- L-Glutamate 5-phosphate + H+ + NADPH ⇌ L-Glutamate 5-semialdehyde + NADP+ + phosphate in the cytosol. Glutamate-5-semialdehyde dehydrogenase, reversible, encoded by 218495.3.peg.1305.
- gamma-glutamyl-gamma-butyraldehyde + H2O + NADP+ ⇌ gamma-glutamyl-gamma aminobutyric acid + 2 H+ + NADPH in the cytosol. gamma-glutamyl-gamma aminobutyric acid dehydrogenase (EC 1.2.1.-), encoded by g.405.peg.1504.
- gamma-glutamyl-gamma-butyraldehyde + H2O + NAD+ ⇌ gamma-glutamyl-gamma aminobutyric acid + 2 H+ + NADH in the cytosol. Gamma-glutamyl-gamma aminobutyric acid dehydrogenase, NAD, encoded by g.405.peg.1504.
- 5-Methylthioadenosine + H2O → 5-Methylthio-D-ribose + Adenine in the cytosol. methylthioadenosine nucleosidase (EC 3.2.2.16, 3.2.2.9), encoded by g.405.peg.1455 and g.405.peg.1455.
- 2-Oxoglutarate + Ornithine → L-Glutamate 5-semialdehyde + L-glutamate(1-) in the cytosol. ornithine transaminase (EC 2.6.1.13), no gene assigned.
- NADP+ + L-proline ⇌ 1-Pyrroline-5-carboxylate + 2 H+ + NADPH in the cytosol. L-ProlineNADP+ 5-oxidoreductase, encoded by 218495.3.peg.110.
- NAD+ + L-proline → 1-Pyrroline-5-carboxylate + 2 H+ + NADH in the cytosol. L-ProlineNAD+ 5-Oxidoreductase (EC 1.5.1.2, 1.5.99.8), encoded by g.405.peg.66.
- 2 H2O + 2 H+ + N2-Succinyl-L-arginine → CO2 + 2 Ammonium + N2-Succinyl-L-ornithine in the cytosol. Succinylarginine dihydrolase (EC 3.5.3.23), encoded by g.405.peg.416.
- H2O + 2 H+ + Urea → CO2 + 2 Ammonium in the cytosol. urease (EC 3.5.1.5), encoded by g.405.peg.694.

Genes: 218495.3.peg.1218, g.405.peg.624, g.405.peg.416, g.405.peg.712, g.405.peg.801, g.405.peg.684, g.405.peg.175, g.405.peg.654, g.405.peg.1259, g.405.peg.1715, 218495.3.peg.1305, g.405.peg.1504, 218495.3.peg.1306, g.405.peg.1455, 218495.3.peg.110, g.405.peg.66, g.405.peg.694